ecModel (SysBioChalmers/EnzymeConstrained_humanModels): Aminoacyl-tRNA biosynthesis
Organism: Homo sapiens
20 reactions and 20 genes.

1. (No1) (HMR_5130No1)
   ATP [cytosol] + tRNA(tyr) [cytosol] + tyrosine [cytosol] + 3.6075e-05 prot_P54577 [extracellular] => AMP [cytosol] + L-tyrosyl-tRNA(tyr) [cytosol] + PPi [cytosol]
   Genes: YARS1

2. (No1) (HMR_5131No1)
   alanine [cytosol] + ATP [cytosol] + tRNA(ala) [cytosol] + 2.3148e-06 prot_P49588 [extracellular] => AMP [cytosol] + L-alanyl-tRNA(ala) [cytosol] + PPi [cytosol]
   Genes: AARS1

3. (No1) (HMR_5132No1)
   arginine [cytosol] + ATP [cytosol] + tRNA(arg) [cytosol] + 1.7921e-05 prot_P54136 [extracellular] => AMP [cytosol] + L-arginyl-tRNA(arg) [cytosol] + PPi [cytosol]
   Genes: RARS1

4. (No1) (HMR_5133No1)
   asparagine [cytosol] + ATP [cytosol] + tRNA(asn) [cytosol] + 2.7503e-05 prot_O43776 [extracellular] => AMP [cytosol] + L-asparaginyl-tRNA(asn) [cytosol] + PPi [cytosol]
   Genes: NARS1

5. (No1) (HMR_5134No1)
   aspartate [cytosol] + ATP [cytosol] + tRNA(asp) [cytosol] + 4.1459e-05 prot_P14868 [extracellular] => AMP [cytosol] + L-aspartyl-tRNA(asp) [cytosol] + PPi [cytosol]
   Genes: DARS1

6. (No1) (HMR_5135No1)
   ATP [cytosol] + cysteine [cytosol] + tRNA(cys) [cytosol] + 1.9562e-06 prot_P49589 [extracellular] => AMP [cytosol] + L-cysteinyl-tRNA(cys) [cytosol] + PPi [cytosol]
   Genes: CARS1

7. (No1) (HMR_5136No1)
   ATP [cytosol] + glutamine [cytosol] + tRNA(gln) [cytosol] + 9.9206e-05 prot_P47897 [extracellular] => AMP [cytosol] + L-glutaminyl-tRNA(gln) [cytosol] + PPi [cytosol]
   Genes: QARS1

8. (No1) (HMR_5137No1)
   ATP [cytosol] + glutamate [cytosol] + tRNA(glu) [cytosol] + 3.4294e-06 prot_P07814 [extracellular] => AMP [cytosol] + L-glutamyl-tRNA(glu) [cytosol] + PPi [cytosol]
   Genes: EPRS1

9. (No1) (HMR_5138No1)
   ATP [cytosol] + glycine [cytosol] + tRNA(gly) [cytosol] + 1.6693e-05 prot_P41250 [extracellular] => AMP [cytosol] + glycyl-tRNA(gly) [cytosol] + PPi [cytosol]
   Genes: GARS1

10. (No1) (HMR_5139No1)
   ATP [cytosol] + histidine [cytosol] + tRNA(his) [cytosol] + 6.9444e-06 prot_P12081 [extracellular] => AMP [cytosol] + L-histidyl-tRNA(his) [cytosol] + PPi [cytosol]
   Genes: HARS1

11. (No1) (HMR_5140No1)
   ATP [cytosol] + isoleucine [cytosol] + tRNA(ile) [cytosol] + 2.6709e-06 prot_P41252 [extracellular] => AMP [cytosol] + L-isoleucyl-tRNA(ile) [cytosol] + PPi [cytosol]
   Genes: IARS1

12. (No1) (HMR_5141No1)
   ATP [cytosol] + leucine [cytosol] + tRNA(leu) [cytosol] + 0.00034722 prot_Q9P2J5 [extracellular] => AMP [cytosol] + L-leucyl-tRNA(leu) [cytosol] + PPi [cytosol]
   Genes: LARS1

13. (No1) (HMR_5142No1)
   ATP [cytosol] + lysine [cytosol] + tRNA(lys) [cytosol] + 6.4901e-06 prot_Q15046 [extracellular] => AMP [cytosol] + L-lysyl-tRNA(lys) [cytosol] + PPi [cytosol]
   Genes: KARS1

14. (No1) (HMR_5143No1)
   ATP [cytosol] + methionine [cytosol] + tRNA(met) [cytosol] + 0.0084175 prot_P56192 [extracellular] => AMP [cytosol] + L-methionyl-tRNA(met) [cytosol] + PPi [cytosol]
   Genes: MARS1

15. (No1) (HMR_5145No1)
   ATP [cytosol] + phenylalanine [cytosol] + tRNA(phe) [cytosol] + 9.5785e-05 prot_Q9NSD9 [extracellular] + 9.5785e-05 prot_Q9Y285 [extracellular] => AMP [cytosol] + L-phenylalanyl-tRNA(phe) [cytosol] + PPi [cytosol]
   Genes: FARSB and FARSA

16. (No1) (HMR_5146No1)
   ATP [cytosol] + proline [cytosol] + tRNA(pro) [cytosol] + 3.4294e-06 prot_P07814 [extracellular] => AMP [cytosol] + L-prolyl-tRNA(pro) [cytosol] + PPi [cytosol]
   Genes: EPRS1

17. (No1) (HMR_5147No1)
   ATP [cytosol] + serine [cytosol] + tRNA(ser) [cytosol] + 7.1225e-05 prot_P49591 [extracellular] => AMP [cytosol] + L-seryl-tRNA(ser) [cytosol] + PPi [cytosol]
   Genes: SARS1

18. (No1) (HMR_5148No1)
   ATP [cytosol] + threonine [cytosol] + tRNA(thr) [cytosol] + 3.0864e-06 prot_P26639 [extracellular] => AMP [cytosol] + L-threonyl-tRNA(thr) [cytosol] + PPi [cytosol]
   Genes: TARS1

19. (No1) (HMR_5149No1)
   ATP [cytosol] + tRNA(trp) [cytosol] + tryptophan [cytosol] + 0.00019841 prot_P23381 [extracellular] => AMP [cytosol] + L-tryptophanyl-tRNA(trp) [cytosol] + PPi [cytosol]
   Genes: WARS1

20. (No1) (HMR_5150No1)
   ATP [cytosol] + tRNA(val) [cytosol] + valine [cytosol] + 5.5556e-06 prot_P26640 [extracellular] => AMP [cytosol] + L-valyl-tRNA(val) [cytosol] + PPi [cytosol]
   Genes: VARS1